One subsystem of AGORA2 Staphylococcus epidermidis NIH04008, a genome-scale metabolic model of Staphylococcus epidermidis NIH04008, version 2.01: 120 reactions and 13 genes.

1. 2-methylpropionyl-ACPmalonyl-[acyl-carrier-protein] C-acyltransferase (decarboxylating), EC 2.3.1.41
   2-methylpropionyl-ACP,isobutyryl-ACP + H+ + Malonyl-[acyl-carrier protein] => 4-methyl-3-oxo-pentanoyl-ACP + acyl carrier protein + CO2  (cytosol)
   Genes: HMPREF9972_RS00610 and HMPREF9972_RS00605

2. 4-methyl-3-oxo-pentanoyl-ACPNADP+ oxidoreductase, EC 1.1.1.100
   4-methyl-3-oxo-pentanoyl-ACP + H+ + NADPH <=> 4-methyl-3-hydroxy-pentanoyl-ACP + NADP+  (cytosol)
   Genes: HMPREF9972_RS06785 or HMPREF9972_RS06385

3. 3-methylbutanoyl-ACPmalonyl-[acyl-carrier-protein] C-acyltransferase (decarboxylating), EC 2.3.1.41
   3-methylbutanoyl-ACP,isovaleryl-ACP + H+ + Malonyl-[acyl-carrier protein] => 5-methyl-3-oxo-hexanoyl-ACP + acyl carrier protein + CO2  (cytosol)
   Genes: HMPREF9972_RS00605 and HMPREF9972_RS00610

4. 5-methyl-3-oxo-hexanoyl-ACPNADP+ oxidoreductase, EC 1.1.1.100
   5-methyl-3-oxo-hexanoyl-ACP + H+ + NADPH <=> 5-methyl-3-hydroxy-hexanoyl-ACP + NADP+  (cytosol)
   Genes: HMPREF9972_RS06385 or HMPREF9972_RS06785

5. 5-methyl-3-hydroxy-hexanoyl-ACP hydro-lyase, EC 4.2.1.59
   5-methyl-3-hydroxy-hexanoyl-ACP => 5-methyl-trans-hex-2-enoyl-ACP + H2O  (cytosol)

6. 5-methyl-trans-hex-2-enoyl-ACPNAD+ oxidoreductase (A-specific), EC 1.3.1.9
   5-methyl-trans-hex-2-enoyl-ACP + H+ + NADH => 5-methyl-hexanoyl-ACP + NAD+  (cytosol)
   Genes: HMPREF9972_RS08080

7. 5-methyl-hexanoyl-ACPmalonyl-[acyl-carrier-protein] C-acyltransferase (decarboxylating), EC 2.3.1.41
   5-methyl-hexanoyl-ACP + H+ + Malonyl-[acyl-carrier protein] => 7-methyl-3-oxo-octanoyl-ACP + acyl carrier protein + CO2  (cytosol)
   Genes: HMPREF9972_RS00605 and HMPREF9972_RS00610

8. 7-methyl-3-oxo-octanoyl-ACPNADP+ oxidoreductase, EC 1.1.1.100
   7-methyl-3-oxo-octanoyl-ACP + H+ + NADPH <=> 7-methyl-3-hydroxy-octanoyl-ACP + NADP+  (cytosol)
   Genes: HMPREF9972_RS06385 or HMPREF9972_RS06785

9. 7-methyl-3-hydroxy-octanoyl-ACP hydro-lyase, EC 4.2.1.59
   7-methyl-3-hydroxy-octanoyl-ACP => 7-methyl-trans-oct-2-enoyl-ACP + H2O  (cytosol)

10. 7-methyl-trans-oct-2-enoyl-ACPNAD+ oxidoreductase (A-specific), EC 1.3.1.9
   7-methyl-trans-oct-2-enoyl-ACP + H+ + NADH => 7-methyl-octanoyl-ACP + NAD+  (cytosol)
   Genes: HMPREF9972_RS08080

11. 7-methyl-octanoyl-ACPmalonyl-[acyl-carrier-protein] C-acyltransferase (decarboxylating), EC 2.3.1.41
   7-methyl-octanoyl-ACP + H+ + Malonyl-[acyl-carrier protein] => 9-methyl-3-oxo-decanoyl-ACP + acyl carrier protein + CO2  (cytosol)
   Genes: HMPREF9972_RS00610 and HMPREF9972_RS00605

12. 9-methyl-3-oxo-decanoyl-ACPNADP+ oxidoreductase, EC 1.1.1.100
   9-methyl-3-oxo-decanoyl-ACP + H+ + NADPH <=> 9-methyl-3-hydroxy-decanoyl-ACP + NADP+  (cytosol)
   Genes: HMPREF9972_RS06785 or HMPREF9972_RS06385

13. 9-methyl-3-hydroxy-decanoyl-ACP hydro-lyase, EC 4.2.1.59
   9-methyl-3-hydroxy-decanoyl-ACP => 9-methyl-trans-dec-2-enoyl-ACP + H2O  (cytosol)

14. 9-methyl-trans-dec-2-enoyl-ACPNAD+ oxidoreductase (A-specific), EC 1.3.1.9
   9-methyl-trans-dec-2-enoyl-ACP + H+ + NADH => 9-methyl-decanoyl-ACP + NAD+  (cytosol)
   Genes: HMPREF9972_RS08080

15. 9-methyl-decanoyl-ACPmalonyl-[acyl-carrier-protein] C-acyltransferase (decarboxylating), EC 2.3.1.41
   9-methyl-decanoyl-ACP + H+ + Malonyl-[acyl-carrier protein] => 11-methyl-3-oxo-dodecanoyl-ACP + acyl carrier protein + CO2  (cytosol)
   Genes: HMPREF9972_RS00610 and HMPREF9972_RS00605

16. 11-methyl-3-oxo-dodecanoyl-ACPNADP+ oxidoreductase, EC 1.1.1.100
   11-methyl-3-oxo-dodecanoyl-ACP + H+ + NADPH <=> 11-methyl-3-hydroxy-dodecanoyl-ACP + NADP+  (cytosol)
   Genes: HMPREF9972_RS06385 or HMPREF9972_RS06785

17. 11-methyl-3-hydroxy-dodecanoyl-ACP hydro-lyase, EC 4.2.1.59
   11-methyl-3-hydroxy-dodecanoyl-ACP => 11-methyl-trans-dodec-2-enoyl-ACP + H2O  (cytosol)

18. 11-methyl-trans-dodec-2-enoyl-ACPNAD+ oxidoreductase (A-specific), EC 1.3.1.9
   11-methyl-trans-dodec-2-enoyl-ACP + H+ + NADH => 11-methyl-dodecanoyl-ACP + NAD+  (cytosol)
   Genes: HMPREF9972_RS08080

19. 11-methyl-dodecanoyl-ACPmalonyl-[acyl-carrier-protein] C-acyltransferase (decarboxylating), EC 2.3.1.41
   11-methyl-dodecanoyl-ACP + H+ + Malonyl-[acyl-carrier protein] => 13-methyl-3-oxo-tetra-decanoyl-ACP + acyl carrier protein + CO2  (cytosol)
   Genes: HMPREF9972_RS00610 and HMPREF9972_RS00605

20. 13-methyl-3-oxo-tetra-decanoyl-ACPNADP+ oxidoreductase, EC 1.1.1.100
   13-methyl-3-oxo-tetra-decanoyl-ACP + H+ + NADPH <=> 13-methyl-3-hydroxy-tetra-decanoyl-ACP + NADP+  (cytosol)
   Genes: HMPREF9972_RS06385 or HMPREF9972_RS06785

21. 13-methyl-3-hydroxy-tetra-decanoyl-ACP hydro-lyase, EC 4.2.1.59
   13-methyl-3-hydroxy-tetra-decanoyl-ACP => 13-methyl-trans-tetra-dec-2-enoyl-ACP + H2O  (cytosol)

22. 13-methyl-trans-tetra-dec-2-enoyl-ACPNAD+ oxidoreductase (A-specific), EC 1.3.1.9
   13-methyl-trans-tetra-dec-2-enoyl-ACP + H+ + NADH => 13-methyl-tetra-decanoyl-ACP + NAD+  (cytosol)
   Genes: HMPREF9972_RS08080

23. 13-methyl-tetra-decanoyl-ACPmalonyl-[acyl-carrier-protein] C-acyltransferase (decarboxylating), EC 2.3.1.41
   13-methyl-tetra-decanoyl-ACP + H+ + Malonyl-[acyl-carrier protein] => 15-methyl-3-oxo-hexa-decanoyl-ACP + acyl carrier protein + CO2  (cytosol)
   Genes: HMPREF9972_RS00605 and HMPREF9972_RS00610

24. 15-methyl-3-oxo-hexa-decanoyl-ACPNADP+ oxidoreductase, EC 1.1.1.100
   15-methyl-3-oxo-hexa-decanoyl-ACP + H+ + NADPH <=> 15-methyl-3-hydroxy-hexa-decanoyl-ACP + NADP+  (cytosol)
   Genes: HMPREF9972_RS06785 or HMPREF9972_RS06385

25. 15-methyl-3-hydroxy-hexa-decanoyl-ACP hydro-lyase, EC 4.2.1.59
   15-methyl-3-hydroxy-hexa-decanoyl-ACP => 15-methyl-trans-hexa-dec-2-enoyl-ACP + H2O  (cytosol)

26. 15-methyl-trans-hexa-dec-2-enoyl-ACPNAD+ oxidoreductase (A-specific), EC 1.3.1.9
   15-methyl-trans-hexa-dec-2-enoyl-ACP + H+ + NADH => 15-methyl-hexa-decanoyl-ACP + NAD+  (cytosol)
   Genes: HMPREF9972_RS08080

27. 4-methyl-3-oxo-hexanoyl-ACPmalonyl-[acyl-carrier-protein] C-acyltransferase (decarboxylating), EC 2.3.1.41
   2-methylbutanoyl-ACP,2-methylbutyryl-ACP + H+ + Malonyl-[acyl-carrier protein] => 4-methyl-3-oxo-hexanoyl-ACP + acyl carrier protein + CO2  (cytosol)
   Genes: HMPREF9972_RS00605 and HMPREF9972_RS00610

28. 4-methyl-3-oxo-hexanoyl-ACPNADP+ oxidoreductase, EC 1.1.1.100
   4-methyl-3-oxo-hexanoyl-ACP + H+ + NADPH <=> 4-methyl-3-hydroxy-hexanoyl-ACP + NADP+  (cytosol)
   Genes: HMPREF9972_RS06785 or HMPREF9972_RS06385

29. 4-methyl-3-hydroxy-hexanoyl-ACP hydro-lyase, EC 4.2.1.59
   4-methyl-3-hydroxy-hexanoyl-ACP => 4-methyl-trans-hex-2-enoyl-ACP + H2O  (cytosol)

30. 4-methyl-trans-hex-2-enoyl-ACPNAD+ oxidoreductase (A-specific), EC 1.3.1.9
   4-methyl-trans-hex-2-enoyl-ACP + H+ + NADH => 4-methyl-hexanoyl-ACP + NAD+  (cytosol)
   Genes: HMPREF9972_RS08080

31. 4-methyl-hexanoyl-ACPmalonyl-[acyl-carrier-protein] C-acyltransferase (decarboxylating), EC 2.3.1.41
   4-methyl-hexanoyl-ACP + H+ + Malonyl-[acyl-carrier protein] => 6-methyl-3-oxo-octanoyl-ACP + acyl carrier protein + CO2  (cytosol)
   Genes: HMPREF9972_RS00605 and HMPREF9972_RS00610

32. 6-methyl-3-oxo-octanoyl-ACPNADP+ oxidoreductase, EC 1.1.1.100
   6-methyl-3-oxo-octanoyl-ACP + H+ + NADPH <=> 6-methyl-3-hydroxy-octanoyl-ACP + NADP+  (cytosol)
   Genes: HMPREF9972_RS06785 or HMPREF9972_RS06385

33. 6-methyl-3-hydroxy-octanoyl-ACP hydro-lyase, EC 4.2.1.59
   6-methyl-3-hydroxy-octanoyl-ACP => 6-methyl-trans-oct-2-enoyl-ACP + H2O  (cytosol)

34. 6-methyl-trans-oct-2-enoyl-ACPNAD+ oxidoreductase (A-specific), EC 1.3.1.9
   6-methyl-trans-oct-2-enoyl-ACP + H+ + NADH => 6-methyl-octanoyl-ACP + NAD+  (cytosol)
   Genes: HMPREF9972_RS08080

35. 6-methyl-octanoyl-ACPmalonyl-[acyl-carrier-protein] C-acyltransferase (decarboxylating), EC 2.3.1.41
   6-methyl-octanoyl-ACP + H+ + Malonyl-[acyl-carrier protein] => 8-methyl-3-oxo-decanoyl-ACP + acyl carrier protein + CO2  (cytosol)
   Genes: HMPREF9972_RS00610 and HMPREF9972_RS00605

36. 8-methyl-3-oxo-decanoyl-ACPNADP+ oxidoreductase, EC 1.1.1.100
   8-methyl-3-oxo-decanoyl-ACP + H+ + NADPH <=> 8-methyl-3-hydroxy-decanoyl-ACP + NADP+  (cytosol)
   Genes: HMPREF9972_RS06785 or HMPREF9972_RS06385

37. 8-methyl-3-hydroxy-decanoyl-ACP hydro-lyase, EC 4.2.1.59
   8-methyl-3-hydroxy-decanoyl-ACP => 8-methyl-trans-dec-2-enoyl-ACP + H2O  (cytosol)

38. 8-methyl-trans-dec-2-enoyl-ACPNAD+ oxidoreductase (A-specific), EC 1.3.1.9
   8-methyl-trans-dec-2-enoyl-ACP + H+ + NADH => 8-methyl-decanoyl-ACP + NAD+  (cytosol)
   Genes: HMPREF9972_RS08080

39. 8-methyl-decanoyl-ACPmalonyl-[acyl-carrier-protein] C-acyltransferase (decarboxylating), EC 2.3.1.41
   8-methyl-decanoyl-ACP + H+ + Malonyl-[acyl-carrier protein] => 10-methyl-3-oxo-dodecanoyl-ACP + acyl carrier protein + CO2  (cytosol)
   Genes: HMPREF9972_RS00605 and HMPREF9972_RS00610

40. 10-methyl-3-oxo-dodecanoyl-ACPNADP+ oxidoreductase, EC 1.1.1.100
   10-methyl-3-oxo-dodecanoyl-ACP + H+ + NADPH <=> 10-methyl-3-hydroxy-dodecanoyl-ACP + NADP+  (cytosol)
   Genes: HMPREF9972_RS06385 or HMPREF9972_RS06785

41. 10-methyl-3-hydroxy-dodecanoyl-ACP hydro-lyase, EC 4.2.1.59
   10-methyl-3-hydroxy-dodecanoyl-ACP => 10-methyl-trans-dodec-2-enoyl-ACP + H2O  (cytosol)

42. 10-methyl-trans-dodec-2-enoyl-ACPNAD+ oxidoreductase (A-specific), EC 1.3.1.9
   10-methyl-trans-dodec-2-enoyl-ACP + H+ + NADH => 10-methyl-dodecanoyl-ACP + NAD+  (cytosol)
   Genes: HMPREF9972_RS08080

43. 10-methyl-dodecanoyl-ACPmalonyl-[acyl-carrier-protein] C-acyltransferase (decarboxylating), EC 2.3.1.41
   10-methyl-dodecanoyl-ACP + H+ + Malonyl-[acyl-carrier protein] => 12-methyl-3-oxo-tetra-decanoyl-ACP + acyl carrier protein + CO2  (cytosol)
   Genes: HMPREF9972_RS00610 and HMPREF9972_RS00605

44. 12-methyl-3-oxo-tetra-decanoyl-ACPNADP+ oxidoreductase, EC 1.1.1.100
   12-methyl-3-oxo-tetra-decanoyl-ACP + H+ + NADPH <=> 12-methyl-3-hydroxy-tetra-decanoyl-ACP + NADP+  (cytosol)
   Genes: HMPREF9972_RS06385 or HMPREF9972_RS06785

45. 12-methyl-3-hydroxy-tetra-decanoyl-ACP hydro-lyase, EC 4.2.1.59
   12-methyl-3-hydroxy-tetra-decanoyl-ACP => 12-methyl-trans-tetra-dec-2-enoyl-ACP + H2O  (cytosol)

46. 12-methyl-trans-tetra-dec-2-enoyl-ACPNAD+ oxidoreductase (A-specific), EC 1.3.1.9
   12-methyl-trans-tetra-dec-2-enoyl-ACP + H+ + NADH => 12-methyl-tetra-decanoyl-ACP + NAD+  (cytosol)
   Genes: HMPREF9972_RS08080

47. 12-methyl-tetra-decanoyl-ACPmalonyl-[acyl-carrier-protein] C-acyltransferase (decarboxylating), EC 2.3.1.41
   12-methyl-tetra-decanoyl-ACP + H+ + Malonyl-[acyl-carrier protein] => 14-methyl-3-oxo-hexa-decanoyl-ACP + acyl carrier protein + CO2  (cytosol)
   Genes: HMPREF9972_RS00610 and HMPREF9972_RS00605

48. 14-methyl-3-oxo-hexa-decanoyl-ACPNADP+ oxidoreductase, EC 1.1.1.100
   14-methyl-3-oxo-hexa-decanoyl-ACP + H+ + NADPH <=> 14-methyl-3-hydroxy-hexa-decanoyl-ACP + NADP+  (cytosol)
   Genes: HMPREF9972_RS06785 or HMPREF9972_RS06385

49. 14-methyl-3-hydroxy-hexa-decanoyl-ACP hydro-lyase, EC 4.2.1.59
   14-methyl-3-hydroxy-hexa-decanoyl-ACP => 14-methyl-trans-hexa-dec-2-enoyl-ACP + H2O  (cytosol)

50. 14-methyl-trans-hexa-dec-2-enoyl-ACPNAD+ oxidoreductase (A-specific), EC 1.3.1.9
   14-methyl-trans-hexa-dec-2-enoyl-ACP + H+ + NADH => 14-methyl-hexa-decanoyl-ACP + NAD+  (cytosol)
   Genes: HMPREF9972_RS08080

51. 10-methyl-trans-undec-2-enoyl-ACPNAD+ oxidoreductase (A-specific), EC 1.3.1.9
   10-methyl-trans-undec-2-enoyl-ACP + H+ + NADH => 10-methyl-undecanoyl-ACP + NAD+  (cytosol)
   Genes: HMPREF9972_RS08080

52. 10-methyl-undecanoyl-ACPmalonyl-[acyl-carrier-protein] C-acyltransferase (decarboxylating), EC 2.3.1.41
   10-methyl-undecanoyl-ACP + H+ + Malonyl-[acyl-carrier protein] => 12-methyl-3-oxo-tridecanoyl-ACP + acyl carrier protein + CO2  (cytosol)
   Genes: HMPREF9972_RS00605 and HMPREF9972_RS00610

53. 12-methyl-3-oxo-tridecanoyl-ACPNADP+ oxidoreductase, EC 1.1.1.100
   12-methyl-3-oxo-tridecanoyl-ACP + H+ + NADPH <=> 12-methyl-3-hydroxy-tridecanoyl-ACP + NADP+  (cytosol)
   Genes: HMPREF9972_RS06785 or HMPREF9972_RS06385

54. 12-methyl-trans-tridec-2-enoyl-ACPNAD+ oxidoreductase (A-specific), EC 1.3.1.9
   12-methyl-trans-tridec-2-enoyl-ACP + H+ + NADH => 12-methyl-tridecanoyl-ACP + NAD+  (cytosol)
   Genes: HMPREF9972_RS08080

55. 12-methyl-tridecanoyl-ACPmalonyl-[acyl-carrier-protein] C-acyltransferase (decarboxylating), EC 2.3.1.41
   12-methyl-tridecanoyl-ACP + H+ + Malonyl-[acyl-carrier protein] => 14-methyl-3-oxo-pentadecanoyl-ACP + acyl carrier protein + CO2  (cytosol)
   Genes: HMPREF9972_RS00610 and HMPREF9972_RS00605

56. 14-methyl-3-oxo-pentadecanoyl-ACPNADP+ oxidoreductase, EC 1.1.1.100
   14-methyl-3-oxo-pentadecanoyl-ACP + H+ + NADPH <=> 14-methyl-3-hydroxy-pentadecanoyl-ACP + NADP+  (cytosol)
   Genes: HMPREF9972_RS06785 or HMPREF9972_RS06385

57. 14-methyl-trans-pentadec-2-enoyl-ACPNAD+ oxidoreductase (A-specific), EC 1.3.1.9
   14-methyl-trans-pentadec-2-enoyl-ACP + H+ + NADH => 14-methyl-pentadecanoyl-ACP + NAD+  (cytosol)
   Genes: HMPREF9972_RS08080

58. 4-methyl-trans-pent-2-enoyl-ACPNAD+ oxidoreductase (A-specific), EC 1.3.1.9
   4-methyl-trans-pent-2-enoyl-ACP + H+ + NADH => 4-methyl-pentanoyl-ACP + NAD+  (cytosol)
   Genes: HMPREF9972_RS08080

59. 4-methyl-pentanoyl-ACPmalonyl-[acyl-carrier-protein] C-acyltransferase (decarboxylating), EC 2.3.1.41
   4-methyl-pentanoyl-ACP + H+ + Malonyl-[acyl-carrier protein] => 6-methyl-3-oxo-heptanoyl-ACP + acyl carrier protein + CO2  (cytosol)
   Genes: HMPREF9972_RS00610 and HMPREF9972_RS00605

60. 6-methyl-3-oxo-heptanoyl-ACPNADP+ oxidoreductase, EC 1.1.1.100
   6-methyl-3-oxo-heptanoyl-ACP + H+ + NADPH <=> 6-methyl-3-hydroxy-heptanoyl-ACP + NADP+  (cytosol)
   Genes: HMPREF9972_RS06385 or HMPREF9972_RS06785

61. 6-methyl-trans-hept-2-enoyl-ACPNAD+ oxidoreductase (A-specific), EC 1.3.1.9
   6-methyl-trans-hept-2-enoyl-ACP + H+ + NADH => 6-methyl-heptanoyl-ACP + NAD+  (cytosol)
   Genes: HMPREF9972_RS08080

62. 6-methyl-heptanoyl-ACPmalonyl-[acyl-carrier-protein] C-acyltransferase (decarboxylating), EC 2.3.1.41
   6-methyl-heptanoyl-ACP + H+ + Malonyl-[acyl-carrier protein] => 8-methyl-3-oxo-nonanoyl-ACP + acyl carrier protein + CO2  (cytosol)
   Genes: HMPREF9972_RS00605 and HMPREF9972_RS00610

63. 8-methyl-3-oxo-nonanoyl-ACPNADP+ oxidoreductase, EC 1.1.1.100
   8-methyl-3-oxo-nonanoyl-ACP + H+ + NADPH <=> 8-methyl-3-hydroxy-nonanoyl-ACP + NADP+  (cytosol)
   Genes: HMPREF9972_RS06385 or HMPREF9972_RS06785

64. 8-methyl-trans-non-2-enoyl-ACPNAD+ oxidoreductase (A-specific), EC 1.3.1.9
   8-methyl-trans-non-2-enoyl-ACP + H+ + NADH => 8-methyl-nonanoyl-ACP + NAD+  (cytosol)
   Genes: HMPREF9972_RS08080

65. 8-methyl-nonanoyl-ACPmalonyl-[acyl-carrier-protein] C-acyltransferase (decarboxylating), EC 2.3.1.41
   8-methyl-nonanoyl-ACP + H+ + Malonyl-[acyl-carrier protein] => 10-methyl-3-oxo-undecanoyl-ACP + acyl carrier protein + CO2  (cytosol)
   Genes: HMPREF9972_RS00610 and HMPREF9972_RS00605

66. 10-methyl-3-oxo-undecanoyl-ACPNADP+ oxidoreductase, EC 1.1.1.100
   10-methyl-3-oxo-undecanoyl-ACP + H+ + NADPH <=> 10-methyl-3-hydroxy-undecanoyl-ACP + NADP+  (cytosol)
   Genes: HMPREF9972_RS06385 or HMPREF9972_RS06785

67. 3-hydroxyacyl-CoA ((R)-3-hydroxybutanoyl-CoA), EC 4.2.1.55
   (R)-3-hydroxybutanoyl-CoA(4-) <=> crotonoyl-CoA(4-) + H2O  (cytosol)
   Genes: HMPREF9972_RS10965

68. Fatty-Acid- Coenzyme A Ligase (Tetradecanoate), EC 6.2.1.3
   ATP + CoA + tetradecanoate (n-C14:0) => AMP + Diphosphate + Tetradecanoyl-CoA (n-C14:0CoA)  (cytosol)
   Genes: EQW00_RS10915 [WP_002438725.1] or HMPREF9972_RS06300 or HMPREF9972_RS10855

69. C160 Fatty Acid Activation, EC 6.2.1.3
   ATP + CoA + Hexadecanoate (n-C16:0) => AMP + Palmitoyl-CoA (n-C16:0CoA) + Diphosphate  (cytosol)
   Genes: HMPREF9972_RS06300 or HMPREF9972_RS10855 or EQW00_RS10915 [WP_002438725.1]

70. Fatty-Acid- Coenzyme A Ligase (Hexadecenoate)
   ATP + CoA + Hexadecenoate (n-C16:1) <=> AMP + Hexadecenoyl-CoA (n-C16:1CoA) + Diphosphate  (cytosol)
   Genes: EQW00_RS10915 [WP_002438725.1] or HMPREF9972_RS10855 or HMPREF9972_RS06300

71. C180 Fatty Acid Activation, EC 6.2.1.3
   ATP + CoA + octadecanoate (n-C18:0) => AMP + Diphosphate + Stearoyl-CoA (n-C18:0CoA)  (cytosol)
   Genes: EQW00_RS10915 [WP_002438725.1] or HMPREF9972_RS10855 or HMPREF9972_RS06300

72. C181 Fatty Acid Activation, EC 6.2.1.3
   ATP + CoA + octadecenoate (n-C18:1) => AMP + Octadecenoyl-CoA (n-C18:1CoA) + Diphosphate  (cytosol)
   Genes: HMPREF9972_RS06300 or HMPREF9972_RS10855 or EQW00_RS10915 [WP_002438725.1]

73. fatty-acid--CoA ligase (ANTEISO15), EC 6.2.1.3
   ATP + CoA + Fatty acid (Anteiso-C15:0) <=> fa4coa,Anteiso-C15:0 CoA Anteisopentadecanoyl-CoA + AMP + Diphosphate  (cytosol)
   Genes: HMPREF9972_RS06300 or HMPREF9972_RS10855 or EQW00_RS10915 [WP_002438725.1]

74. fatty-acid--CoA ligase (ANTEISO17), EC 6.2.1.3
   ATP + CoA + Fatty acid (Anteiso-C17:0) <=> fa12coa,Anteiso-C17:0 CoA Anteisoheptadecanoyl-CoA + AMP + Diphosphate  (cytosol)
   Genes: EQW00_RS10915 [WP_002438725.1] or HMPREF9972_RS10855 or HMPREF9972_RS06300

75. fatty-acid--CoA ligase (ISO14), EC 6.2.1.3
   ATP + CoA + Fatty acid (Iso-C14:0) <=> AMP + fa1coa,Iso-C14:0 CoA Isotetradecanoyl-CoA + Diphosphate  (cytosol)
   Genes: EQW00_RS10915 [WP_002438725.1] or HMPREF9972_RS10855 or HMPREF9972_RS06300

76. fatty-acid--CoA ligase (ISO15), EC 6.2.1.3
   ATP + CoA + Fatty acid (Iso-C15:0) <=> AMP + fa3coa,Iso-C15:0 CoA Isopentadecanoyl-CoA + Diphosphate  (cytosol)
   Genes: EQW00_RS10915 [WP_002438725.1] or HMPREF9972_RS10855 or HMPREF9972_RS06300

77. fatty-acid--CoA ligase (ISO16), EC 6.2.1.3
   ATP + CoA + Fatty acid (iso-C16:0) <=> AMP + fa6coa,Iso-C16:0 CoA Isohexadecanoyl-CoA + Diphosphate  (cytosol)
   Genes: HMPREF9972_RS10855 or HMPREF9972_RS06300 or EQW00_RS10915 [WP_002438725.1]

78. fatty-acid--CoA ligase (ISO17), EC 6.2.1.3
   ATP + CoA + Fatty acid (Iso-C17:0) <=> AMP + fa11coa, Iso-C17:0 CoA Isoheptadecanoyl-CoA + Diphosphate  (cytosol)
   Genes: HMPREF9972_RS06300 or HMPREF9972_RS10855 or EQW00_RS10915 [WP_002438725.1]

79. 3-hydroxyacyl-CoA dehydrogenase (acetoacetyl-CoA), EC 1.1.1.35
   Acetoacetyl-CoA + H+ + NADH <=> (S)-3-hydroxybutanoyl-CoA(4-) + NAD+  (cytosol)
   Genes: (unknown gene and (HMPREF9972_RS05335 or HMPREF9972_RS10970 or EQW00_RS03020 [WP_002438397.1])) or (HMPREF9972_RS10970 or EQW00_RS03020 [WP_002438397.1] or HMPREF9972_RS05335)

80. 3-hydroxyacyl-CoA dehydrogenase (3-oxohexanoyl-CoA), EC 1.1.1.35
   3-Oxohexanoyl-CoA + H+ + NADH <=> (S)-3-Hydroxyhexanoyl-CoA + NAD+  (cytosol)
   Genes: ((HMPREF9972_RS05335 or EQW00_RS03020 [WP_002438397.1] or HMPREF9972_RS10970) and unknown gene) or (EQW00_RS03020 [WP_002438397.1] or HMPREF9972_RS10970 or HMPREF9972_RS05335)

81. 3-hydroxyacyl-CoA dehydrogenase (3-oxooctanoyl-CoA), EC 1.1.1.35
   3-Oxooctanoyl-CoA + H+ + NADH <=> (S)-3-Hydroxyoctanoyl-CoA + NAD+  (cytosol)
   Genes: (unknown gene and (HMPREF9972_RS10970 or EQW00_RS03020 [WP_002438397.1] or HMPREF9972_RS05335)) or (EQW00_RS03020 [WP_002438397.1] or HMPREF9972_RS10970 or HMPREF9972_RS05335)

82. 3-hydroxyacyl-CoA dehydrogenase (3-oxodecanoyl-CoA), EC 1.1.1.35
   3-Oxodecanoyl-CoA + H+ + NADH <=> (S)-3-Hydroxydecanoyl-CoA + NAD+  (cytosol)
   Genes: ((HMPREF9972_RS05335 or EQW00_RS03020 [WP_002438397.1] or HMPREF9972_RS10970) and unknown gene) or (HMPREF9972_RS05335 or HMPREF9972_RS10970 or EQW00_RS03020 [WP_002438397.1])

83. 3-hydroxyacyl-CoA dehydrogenase (3-oxododecanoyl-CoA), EC 1.1.1.35
   3-Oxododecanoyl-CoA + H+ + NADH <=> (S)-3-Hydroxydodecanoyl-CoA + NAD+  (cytosol)
   Genes: ((HMPREF9972_RS05335 or EQW00_RS03020 [WP_002438397.1] or HMPREF9972_RS10970) and unknown gene) or (EQW00_RS03020 [WP_002438397.1] or HMPREF9972_RS10970 or HMPREF9972_RS05335)

84. 3-hydroxyacyl-CoA dehydrogenase (3-oxotetradecanoyl-CoA), EC 1.1.1.35
   3-Oxotetradecanoyl-CoA + H+ + NADH <=> (S)-3-Hydroxytetradecanoyl-CoA + NAD+  (cytosol)
   Genes: (unknown gene and (HMPREF9972_RS05335 or EQW00_RS03020 [WP_002438397.1] or HMPREF9972_RS10970)) or (HMPREF9972_RS10970 or EQW00_RS03020 [WP_002438397.1] or HMPREF9972_RS05335)

85. 3-hydroxyacyl-CoA dehydrogenase (3-oxohexadecanoyl-CoA), EC 1.1.1.35
   3-oxopalmitoyl-CoA(4-) + H+ + NADH <=> (S)-3-Hydroxyhexadecanoyl-CoA + NAD+  (cytosol)
   Genes: ((HMPREF9972_RS10970 or EQW00_RS03020 [WP_002438397.1] or HMPREF9972_RS05335) and unknown gene) or (HMPREF9972_RS05335 or EQW00_RS03020 [WP_002438397.1] or HMPREF9972_RS10970)

86. 3-hydroxyacyl-CoA dehydrogenase (2-Methylacetoacetyl-CoA), EC 1.1.1.35
   (2S,3S)-3-hydroxy-2-methylbutanoyl-CoA(4-) + NAD+ <=> 2-methylacetoacetyl-CoA(4-) + H+ + NADH  (cytosol)
   Genes: (unknown gene and (HMPREF9972_RS05335 or EQW00_RS03020 [WP_002438397.1] or HMPREF9972_RS10970)) or (HMPREF9972_RS05335 or HMPREF9972_RS10970 or EQW00_RS03020 [WP_002438397.1])

87. 3-hydroxyadipyl-CoA dehydrogenase (NADH), EC 1.1.1.35
   (3S)-3-Hydroxyadipyl-CoA + NAD+ => H+ + NADH + 3-Oxoadipyl-CoA  (cytosol)
   Genes: (unknown gene and (HMPREF9972_RS05335 or HMPREF9972_RS10970 or EQW00_RS03020 [WP_002438397.1])) or (HMPREF9972_RS05335 or HMPREF9972_RS10970 or EQW00_RS03020 [WP_002438397.1])

88. beta-ketoacyl-ACP synthase, EC 2.3.1.41
   Acetyl-ACP + H+ + Malonyl-[acyl-carrier protein] => acyl carrier protein + Acetoacetyl-ACP + CO2  (cytosol)
   Genes: HMPREF9972_RS00605 and HMPREF9972_RS00610

89. 3-oxoacyl-[acyl-carrier-protein] reductase (n-C4:0), EC 1.1.1.100
   Acetoacetyl-ACP + H+ + NADPH <=> (3R)-3-Hydroxyacyl-[acyl-carrier protein] + NADP+  (cytosol)
   Genes: HMPREF9972_RS06785 or HMPREF9972_RS06385

90. 3-hydroxyacyl-[acyl-carrier-protein] dehydratase (n-C4:0), EC 4.2.1.59
   (3R)-3-Hydroxyacyl-[acyl-carrier protein] => But-2-enoyl-[acyl-carrier protein] + H2O  (cytosol)

91. enoyl-[acyl-carrier-protein] reductase (NADH) (n-C4:0), EC 1.3.1.9
   But-2-enoyl-[acyl-carrier protein] + H+ + NADH => Butyryl-ACP (n-C4:0ACP) + NAD+  (cytosol)
   Genes: HMPREF9972_RS08080

92. 3-oxoacyl-[acyl-carrier-protein] synthase (n-C6:0), EC 2.3.1.41
   Butyryl-ACP (n-C4:0ACP) + H+ + Malonyl-[acyl-carrier protein] => 3-Oxohexanoyl-[acyl-carrier protein] + acyl carrier protein + CO2  (cytosol)
   Genes: HMPREF9972_RS00605 and HMPREF9972_RS00610

93. 3-oxoacyl-[acyl-carrier-protein] reductase (n-C6:0), EC 1.1.1.100
   3-Oxohexanoyl-[acyl-carrier protein] + H+ + NADPH <=> (R)-3-Hydroxyhexanoyl-[acyl-carrier protein] + NADP+  (cytosol)
   Genes: HMPREF9972_RS06385 or HMPREF9972_RS06785

94. 3-hydroxyacyl-[acyl-carrier-protein] dehydratase (n-C6:0), EC 4.2.1.59
   (R)-3-Hydroxyhexanoyl-[acyl-carrier protein] => H2O + trans-Hex-2-enoyl-[acyl-carrier protein]  (cytosol)

95. enoyl-[acyl-carrier-protein] reductase (NADH) (n-C6:0), EC 1.3.1.9
   H+ + NADH + trans-Hex-2-enoyl-[acyl-carrier protein] => Hexanoyl-ACP (n-C6:0ACP) + NAD+  (cytosol)
   Genes: HMPREF9972_RS08080

96. 3-oxoacyl-[acyl-carrier-protein] synthase (n-C8:0), EC 2.3.1.41
   H+ + Hexanoyl-ACP (n-C6:0ACP) + Malonyl-[acyl-carrier protein] => 3-Oxooctanoyl-[acyl-carrier protein] + acyl carrier protein + CO2  (cytosol)
   Genes: HMPREF9972_RS00610 and HMPREF9972_RS00605

97. 3-oxoacyl-[acyl-carrier-protein] reductase (n-C8:0), EC 1.1.1.100
   3-Oxooctanoyl-[acyl-carrier protein] + H+ + NADPH <=> (R)-3-Hydroxyoctanoyl-[acyl-carrier protein] + NADP+  (cytosol)
   Genes: HMPREF9972_RS06785 or HMPREF9972_RS06385

98. 3-hydroxyacyl-[acyl-carrier-protein] dehydratase (n-C8:0), EC 4.2.1.59
   (R)-3-Hydroxyoctanoyl-[acyl-carrier protein] => H2O + trans-Oct-2-enoyl-[acyl-carrier protein]  (cytosol)

99. enoyl-[acyl-carrier-protein] reductase (NADH) (n-C8:0), EC 1.3.1.9
   H+ + NADH + trans-Oct-2-enoyl-[acyl-carrier protein] => NAD+ + Octanoyl-ACP (n-C8:0ACP)  (cytosol)
   Genes: HMPREF9972_RS08080

100. 3-oxoacyl-[acyl-carrier-protein] synthase (n-C10:0), EC 2.3.1.41
   H+ + Malonyl-[acyl-carrier protein] + Octanoyl-ACP (n-C8:0ACP) => 3-Oxodecanoyl-[acyl-carrier protein] + acyl carrier protein + CO2  (cytosol)
   Genes: HMPREF9972_RS00605 and HMPREF9972_RS00610

101. 3-oxoacyl-[acyl-carrier-protein] reductase (n-C10:0), EC 1.1.1.100
   3-Oxodecanoyl-[acyl-carrier protein] + H+ + NADPH <=> (R)-3-Hydroxydecanoyl-[acyl-carrier protein] + NADP+  (cytosol)
   Genes: HMPREF9972_RS06785 or HMPREF9972_RS06385

102. 3-hydroxyacyl-[acyl-carrier-protein] dehydratase (n-C10:0), EC 4.2.1.59
   (R)-3-Hydroxydecanoyl-[acyl-carrier protein] => H2O + trans-Dec-2-enoyl-[acyl-carrier protein]  (cytosol)

103. enoyl-[acyl-carrier-protein] reductase (NADH) (n-C10:0), EC 1.3.1.9
   H+ + NADH + trans-Dec-2-enoyl-[acyl-carrier protein] => Decanoyl-ACP (n-C10:0ACP) + NAD+  (cytosol)
   Genes: HMPREF9972_RS08080

104. 3-oxoacyl-[acyl-carrier-protein] synthase (n-C12:0), EC 2.3.1.41
   Decanoyl-ACP (n-C10:0ACP) + H+ + Malonyl-[acyl-carrier protein] => 3-Oxododecanoyl-[acyl-carrier protein] + acyl carrier protein + CO2  (cytosol)
   Genes: HMPREF9972_RS00610 and HMPREF9972_RS00605

105. 3-oxoacyl-[acyl-carrier-protein] reductase (n-C12:0), EC 1.1.1.100
   3-Oxododecanoyl-[acyl-carrier protein] + H+ + NADPH <=> (R)-3-Hydroxydodecanoyl-[acyl-carrier protein] + NADP+  (cytosol)
   Genes: HMPREF9972_RS06785 or HMPREF9972_RS06385

106. 3-hydroxyacyl-[acyl-carrier-protein] dehydratase (n-C12:0), EC 4.2.1.59
   (R)-3-Hydroxydodecanoyl-[acyl-carrier protein] => H2O + trans-Dodec-2-enoyl-[acyl-carrier protein]  (cytosol)

107. enoyl-[acyl-carrier-protein] reductase (NADH) (n-C12:0), EC 1.3.1.9
   H+ + NADH + trans-Dodec-2-enoyl-[acyl-carrier protein] => Dodecanoyl-ACP (n-C12:0ACP) + NAD+  (cytosol)
   Genes: HMPREF9972_RS08080

108. 3-oxoacyl-[acyl-carrier-protein] synthase (n-C14:0), EC 2.3.1.41
   Dodecanoyl-ACP (n-C12:0ACP) + H+ + Malonyl-[acyl-carrier protein] => 3-Oxotetradecanoyl-[acyl-carrier protein] + acyl carrier protein + CO2  (cytosol)
   Genes: HMPREF9972_RS00605 and HMPREF9972_RS00610

109. 3-oxoacyl-[acyl-carrier-protein] reductase (n-C14:0), EC 1.1.1.100
   3-Oxotetradecanoyl-[acyl-carrier protein] + H+ + NADPH <=> (R)-3-Hydroxytetradecanoyl-[acyl-carrier protein] + NADP+  (cytosol)
   Genes: HMPREF9972_RS06785 or HMPREF9972_RS06385

110. 3-hydroxyacyl-[acyl-carrier-protein] dehydratase (n-C14:0), EC 4.2.1.59
   (R)-3-Hydroxytetradecanoyl-[acyl-carrier protein] => H2O + trans-Tetradec-2-enoyl-[acyl-carrier protein]  (cytosol)

111. enoyl-[acyl-carrier-protein] reductase (NADH) (n-C14:0), EC 1.3.1.9
   H+ + NADH + trans-Tetradec-2-enoyl-[acyl-carrier protein] => Myristoyl-ACP (n-C14:0ACP) + NAD+  (cytosol)
   Genes: HMPREF9972_RS08080

112. 3-oxoacyl-[acyl-carrier-protein] synthase (n-C16:0), EC 2.3.1.41
   H+ + Malonyl-[acyl-carrier protein] + Myristoyl-ACP (n-C14:0ACP) => 3-Oxohexadecanoyl-[acyl-carrier protein] + acyl carrier protein + CO2  (cytosol)
   Genes: HMPREF9972_RS00610 and HMPREF9972_RS00605

113. 3-oxoacyl-[acyl-carrier-protein] reductase (n-C16:0), EC 1.1.1.100
   3-Oxohexadecanoyl-[acyl-carrier protein] + H+ + NADPH <=> R-3-hydroxypalmitoyl-[acyl-carrier protein] + NADP+  (cytosol)
   Genes: HMPREF9972_RS06785 or HMPREF9972_RS06385

114. 3-hydroxyacyl-[acyl-carrier-protein] dehydratase (n-C16:0), EC 4.2.1.59
   R-3-hydroxypalmitoyl-[acyl-carrier protein] => H2O + trans-Hexadec-2-enoyl-[acyl-carrier protein]  (cytosol)

115. enoyl-[acyl-carrier-protein] reductase (NADH) (n-C16:0), EC 1.3.1.9
   H+ + NADH + trans-Hexadec-2-enoyl-[acyl-carrier protein] => NAD+ + Palmitoyl-ACP (n-C16:0ACP)  (cytosol)
   Genes: HMPREF9972_RS08080

116. 3-oxoacyl-[acyl-carrier-protein] synthase (n-C18:0), EC 2.3.1.41
   H+ + Malonyl-[acyl-carrier protein] + Palmitoyl-ACP (n-C16:0ACP) => 3-Oxooctadecanoyl-[acyl-carrier protein] + acyl carrier protein + CO2  (cytosol)
   Genes: HMPREF9972_RS00610 and HMPREF9972_RS00605

117. 3-oxoacyl-[acyl-carrier-protein] reductase (n-C18:0), EC 1.1.1.100
   3-Oxooctadecanoyl-[acyl-carrier protein] + H+ + NADPH <=> (R)-3-Hydroxyoctadecanoyl-[acyl-carrier protein] + NADP+  (cytosol)
   Genes: HMPREF9972_RS06385 or HMPREF9972_RS06785

118. 3-hydroxyacyl-[acyl-carrier-protein] dehydratase (n-C18:0), EC 4.2.1.59
   (R)-3-Hydroxyoctadecanoyl-[acyl-carrier protein] => H2O + trans-octadec-2-enoyl-[acyl-carrier protein]  (cytosol)

119. enoyl-[acyl-carrier-protein] reductase (NADH) (n-C18:0), EC 1.3.1.9
   H+ + NADH + trans-octadec-2-enoyl-[acyl-carrier protein] => NAD+ + Octadecanoyl-ACP (n-C18:0ACP)  (cytosol)
   Genes: HMPREF9972_RS08080

120. Palmitoyl Coenzyme A Hydrolase
   arachidyl coenzyme A + H2O <=> arachidate + CoA + H+  (cytosol)
   Genes: WP_001831194.1

Genes: HMPREF9972_RS06785, HMPREF9972_RS06385, HMPREF9972_RS00605, HMPREF9972_RS00610, HMPREF9972_RS08080, HMPREF9972_RS10965, EQW00_RS10915, HMPREF9972_RS06300, HMPREF9972_RS10855, HMPREF9972_RS05335, HMPREF9972_RS10970, EQW00_RS03020, WP_001831194.1

Subsystem: Fatty acid synthesis